R_gnavus (DriesClose/Validation-PaRMMoSaHN): L-lysine biosynthesis IV
Organism: an organism or community that the file does not name
14 reactions and 4 genes.

1. acetyl-CoA:2-oxoglutarate C-acetyltransferase (thioester-hydrolysing, carboxymethyl forming) (rxn00202_c0), EC 2.3.3.14, 4.1.3.21
   H+ + CoA + Homocitrate ⇌ H2O + 2-Oxoglutarate + Acetyl-CoA  (cytosol)
   MetaNetX MNXR106445

2. N6-(L-1,3-Dicarboxypropyl)-L-lysine:NAD+ oxidoreductase (L-lysine-forming) (rxn00510_c0), EC 1.5.1.7
   H2O + NAD + Saccharopine ⇌ H+ + NADH + 2-Oxoglutarate + L-Lysine  (cytosol)
   Genes: BPNJPA_14575
   KEGG R00715; MetaNetX MNXR104237

3. L-2-Aminoadipate:2-oxoglutarate aminotransferase (rxn01423_c0), EC 2.6.1.39
   2-Oxoglutarate + L-2-Aminoadipate ⇌ L-Glutamate + 2-Oxoadipate  (cytosol)
   Genes: BPNJPA_14310
   KEGG R01939; MetaNetX MNXR95160

4. N6-(L-1,3-Dicarboxypropyl)-L-lysine:NADP+ oxidoreductase (rxn01663_c0), EC 1.5.1.10
   H2O + NADP + Saccharopine ⇌ H+ + L-Glutamate + NADPH + 2-Aminoadipate 6-semialdehyde  (cytosol)
   Genes: BPNJPA_14575
   KEGG R02315; MetaNetX MNXR104236

5. Isocitrate:NAD+ oxidoreductase (decarboxylating) (rxn00505_c0), EC 1.1.1.87, 1.1.1.286
   NAD + Isocitrate → CO2 + NADH + 2-Oxoglutarate  (cytosol)
   Genes: BPNJPA_09135
   KEGG R00709; MetaNetX MNXR100782

6. (1R,2S)-1-hydroxybutane-1,2,4-tricarboxylate:NAD+ oxidoreductase (decarboxylating) (rxn01419_c0), EC 1.1.1.87, 1.1.1.286
   NAD + Homoisocitrate → CO2 + NADH + 2-Oxoadipate  (cytosol)
   Genes: BPNJPA_09135
   KEGG R01934; MetaNetX MNXR107239

7. 2-Hydroxybutane-1,2,4-tricarboxylate hydro-lyase (rxn02466_c0), EC 4.2.1.114
   Homocitrate ⇌ H2O + cis-Homoaconitate  (cytosol)
   Genes: BPNJPA_05040
   MetaNetX MNXR108174

8. Homoisocitrate hydro-lyase (rxn03034_c0), EC 4.2.1.36
   Homoisocitrate ⇌ H2O + cis-Homoaconitate  (cytosol)
   Genes: BPNJPA_05040
   KEGG R04371; MetaNetX MNXR100552

9. (R)-(homo)2citrate dehydratase (rxn10595_c0), EC 4.2.1.114
   (R)-(homo)2citrate ⇌ H2O + cis-(homo)2aconitate  (cytosol)
   Genes: BPNJPA_05040
   KEGG R10392; MetaNetX MNXR104018

10. cis-(homo)2aconitate hydrolase (rxn10468_c0), EC 4.2.1.114
   H2O + cis-(homo)2aconitate ⇌ (-)threo-iso(homo)2citrate  (cytosol)
   Genes: BPNJPA_05040
   KEGG R10393; MetaNetX MNXR96661

11. (R)-(homo)3citrate dehydratase (rxn10596_c0), EC 4.2.1.114
   (R)-(homo)3citrate ⇌ H2O + cis-(homo)3aconitate  (cytosol)
   Genes: BPNJPA_05040
   KEGG R10395; MetaNetX MNXR104019

12. cis-(homo)3aconitate hydrolase (rxn10469_c0), EC 4.2.1.114
   H2O + cis-(homo)3aconitate ⇌ (-)threo-iso(homo)3citrate  (cytosol)
   Genes: BPNJPA_05040
   MetaNetX MNXR96662

13. Isocitrate:NAD+ oxidoreductase (decarboxylating) (rxn15056_c0), EC 1.1.1.87, 1.1.1.286
   NAD + D-threo-Isocitric acid → CO2 + NADH + 2-Oxoglutarate  (cytosol)
   Genes: BPNJPA_09135

14. Isocitrate:NAD+ oxidoreductase (decarboxylating) (rxn15057_c0), EC 1.1.1.87, 1.1.1.286
   NAD + D-erythro-Isocitric acid → CO2 + NADH + 2-Oxoglutarate  (cytosol)
   Genes: BPNJPA_09135

Genes: BPNJPA_09135, BPNJPA_14575, BPNJPA_14310, BPNJPA_05040